AGORA2 Bacillus thuringiensis HD 771: Beta-alanine metabolism
Organism: Bacillus thuringiensis HD 771
4 reactions and 3 genes.

1. Aminobutyraldehyde Dehydrogenase, EC 1.2.1.-, 1.2.1.19, 1.2.1.3
   4-Aminobutanal + Water + Nicotinamide adenine dinucleotide → 4-Aminobutanoate + 2 proton + Nicotinamide adenine dinucleotide - reduced  (cytosol)
   Genes: BTG_RS01575 or BTG_RS13850

2. 4-Aminobutyraldehyde:nad[c]+ oxidoreductase, EC 1.2.1.3
   4-Aminobutanal + Water + Nicotinamide adenine dinucleotide phosphate ⇌ 4-Aminobutanoate + 2 proton + Nicotinamide adenine dinucleotide phosphate - reduced  (cytosol)
   Genes: BTG_RS01575 or BTG_RS13850

3. Aspartate 1-Decarboxylase, EC 4.1.1.11, 4.1.1.15
   L-aspartate + proton → beta-alanine + Carbon dioxide  (cytosol)
   Genes: 1218175.3.2609.peg

4. Beta-Aminopropion Aldehyde:NAD+ Oxidoreductase
   beta-Aminopropion aldehyde + Water + Nicotinamide adenine dinucleotide → beta-alanine + 2 proton + Nicotinamide adenine dinucleotide - reduced  (cytosol)
   Genes: BTG_RS01575 or BTG_RS13850

Genes: BTG_RS01575, BTG_RS13850, 1218175.3.2609.peg